One subsystem of SRR9206459.asm1 (Gibbons-Lab/2021_microbiome_course_data), a genome-scale metabolic model of an organism or community that the file does not name: 4 reactions and 6 genes.
The model file names no subsystems; reactions are grouped by the subsystem or pathway that their identifiers have in BiGG, VMH, KEGG or MetaCyc, so a group may be only a fragment of its pathway.

1. Fatty acid biosynthesis (n-C14:1)
   Dodecanoyl-ACP (n-C12:0ACP) + 2 H+ + Malonyl-[acyl-carrier protein] + NADPH -> Acyl carrier protein + CO2 + H2O + NADP+ + Cis-tetradec-7-enoyl-[acyl-carrier protein] (n-C14:1)  (cytosol)
   Genes: (k141_15_20 and k141_15_54 and k141_17_2) or (k141_15_20 and k141_15_54 and k141_17_2 and k141_55_57)

2. B-ketoacyl synthetase (octadecanoate), EC 2.3.1.41
   Acetyl-CoA + 23 H+ + 8 Malonyl CoA + 16 NADPH -> 8 CO2 + 9 CoA + 7 H2O + 16 NADP+ + Octadecanoate (n-C18:0)  (cytosol)
   Genes: (k141_15_54 and k141_17_2 and k141_48_116 and k141_55_57) or (k141_15_54 and k141_17_2 and k141_48_116 and k141_50_402 and k141_55_57)

3. B-ketoacyl synthetase (n-C18:1)
   Acetyl-CoA + 22 H+ + 8 Malonyl CoA + 15 NADPH -> 8 CO2 + 9 CoA + 7 H2O + 15 NADP+ + Octadecenoate (n-C18:1)  (cytosol)
   Genes: (k141_15_54 and k141_17_2 and k141_48_116 and k141_55_57) or (k141_15_54 and k141_17_2 and k141_48_116 and k141_50_402 and k141_55_57)

4. B-ketoacyl synthetase (n-C16:1)
   Acetyl-CoA + 19 H+ + 7 Malonyl CoA + 13 NADPH -> 7 CO2 + 8 CoA + 6 H2O + Hexadecenoate (n-C16:1) + 13 NADP+  (cytosol)
   Genes: (k141_15_54 and k141_17_2 and k141_48_116 and k141_55_57) or (k141_15_54 and k141_17_2 and k141_48_116 and k141_50_402 and k141_55_57)

Genes: k141_15_20, k141_15_54, k141_17_2, k141_55_57, k141_48_116, k141_50_402

Subsystem: Fatty acid synthesis